One subsystem of . (ModelSEED/MicrobiomeNotebooks), a genome-scale metabolic model of Anaerofustis stercorihominis DSM 17244: 11 reactions and 12 genes.
The model file names no subsystems; reactions are grouped by the subsystem or pathway that their identifiers have in BiGG, VMH, KEGG or MetaCyc, so a group may be only a fragment of its pathway.

1. 5-Amino-2-oxopentanoate:2-oxoglutarate aminotransferase, EC 2.6.1.9
   2-Oxoglutarate + L-histidinol-phosphate <-> L-Glutamate + imidazole acetol-phosphate  (cytosol)
   Genes: HBFGKM_02130

2. 1-(5-phospho-D-ribosyl)-ATP:diphosphate phospho-alpha-D-ribosyl-transferase, EC 2.4.2.17
   ATP + PRPP -> PPi + H+ + Phosphoribosyl-ATP  (cytosol)
   Genes: HBFGKM_02140 or HBFGKM_02145 or HBFGKM_02140

3. Phosphoribosyl-ATP pyrophosphohydrolase, EC 3.6.1.31
   H2O + Phosphoribosyl-ATP -> PPi + 2 H+ + Phosphoribosyl-AMP  (cytosol)
   Genes: HBFGKM_02105

4. 1-(5-phospho-D-ribosyl)-AMP 1,6-hydrolase, EC 3.5.4.19
   H2O + Phosphoribosyl-AMP <-> phosphoribosylformiminoaicar-phosphate  (cytosol)
   Genes: HBFGKM_02105

5. N-(5'-Phospho-D-ribosylformimino)-5-amino-1- (5''-phospho-D-ribosyl)-4-imidazolecarboxamide ketol-isomerase, EC 5.3.1.16
   H+ + phosphoribosylformiminoaicar-phosphate <-> phosphoribulosylformimino-AICAR-phosphate  (cytosol)
   Genes: HBFGKM_02115

6. Imidazole-glycerol-3-phosphate synthase, EC 2.4.2.-, 4.1.3.-, 4.3.2.10
   L-Glutamine + phosphoribulosylformimino-AICAR-phosphate -> L-Glutamate + 2 H+ + D-erythro-imidazol-glycerol-phosphate + AICAR  (cytosol)
   Genes: HBFGKM_02120 and HBFGKM_02110 and HBFGKM_02110

7. D-erythro-1-(Imidazol-4-yl)glycerol 3-phosphate hydro-lyase, EC 4.2.1.19
   D-erythro-imidazol-glycerol-phosphate -> H2O + imidazole acetol-phosphate  (cytosol)
   Genes: HBFGKM_02125

8. L-Histidinol-phosphate phosphohydrolase, EC 3.1.3.15
   H2O + L-histidinol-phosphate -> Phosphate + L-Histidinol  (cytosol)
   Genes: HBFGKM_00440 or HBFGKM_01655

9. L-Histidinol:NAD+ oxidoreductase, EC 1.1.1.23
   NAD + L-Histidinol <-> NADH + H+ + L-Histidinal  (cytosol)
   Genes: HBFGKM_02135

10. L-Histidinal:NAD+ oxidoreductase, EC 1.1.1.23
   H2O + NAD + L-Histidinal -> NADH + 2 H+ + L-Histidine  (cytosol)
   Genes: HBFGKM_02135

11. Imidazole acetaldehyde:NAD+ oxidoreductase, EC 1.2.1.3
   H2O + NAD + Imidazole acetaldehyde -> NADH + 2 H+ + 4-Imidazoleacetate  (cytosol)
   Genes: HBFGKM_06325

Genes: HBFGKM_02130, HBFGKM_02140, HBFGKM_02145, HBFGKM_00440, HBFGKM_01655, HBFGKM_02135, HBFGKM_02105, HBFGKM_02115, HBFGKM_02120, HBFGKM_02110, HBFGKM_06325, HBFGKM_02125

Subsystem: Histidine metabolism